Generated by homology with MetaCyc database (JunGeng/Microbiota-D3): CMP-3-deoxy-D-manno-octulosonate biosynthesis
Organism: Parabacteroides merdae ATCC 43184
4 reactions and 4 genes.

1. 3-deoxy-D-manno-octulosonate 8-phosphate synthase;3-deoxy-8-phosphooctulonate synthase (KDO-8PSYNTH-RXN), EC 2.5.1.55
   D-arabinofuranose 5-phosphate + phosphoenolpyruvate + H2O => 3-deoxy-D-manno-octulosonate 8-phosphate + phosphate  (system)
   Genes: kdsA [WP_005641092.1]

2. 3-deoxy-D-manno-octulosonate 8-phosphate phosphatase (KDO-8PPHOSPHAT-RXN), EC 3.1.3.45
   3-deoxy-D-manno-octulosonate 8-phosphate + H2O => 3-deoxy-alpha-D-manno-2-octulosonate + phosphate  (system)
   Genes: DY317_RS16095 [WP_005636531.1]

3. 3-deoxy-manno-octulosonate cytidylyltransferase;CMP-3-deoxy-D-manno-2-octulosonate synthetase (CPM-KDOSYNTH-RXN), EC 2.7.7.38
   CTP + 3-deoxy-alpha-D-manno-2-octulosonate => CMP-3-deoxy-beta-D-manno-octulosonate + diphosphate  (system)
   Genes: kdsB [WP_005641144.1]

4. arabinose-5-phosphate isomerase;D-arabinose 5-phosphate isomerase (DARAB5PISOM-RXN), EC 5.3.1.13
   aldehydo-D-arabinose 5-phosphate <=> D-ribulose 5-phosphate  (system)
   Genes: DY317_RS10150 [WP_005633581.1]